One subsystem of ecoli (jotech/gapseq), a genome-scale metabolic model of an organism or community that the file does not name: 4 reactions and 7 genes.

1. 2-Deoxy-5-keto-D-gluconic acid 6-phosphate Dihydroxyacetone phosphate-lyase, EC 4.1.2.29
   DKHP <=> 3-Oxopropanoate + Glycerone-phosphate  (cytosol)
   Genes: NP_417606.1

2. 3-Oxopropanoate:NAD+ oxidoreductase (decarboxylating, CoA-acetylating), EC 1.2.1.18
   NAD + CoA + 3-Oxopropanoate => CO2 + NADH + Acetyl-CoA  (cytosol)
   Genes: NP_414846.1 or NP_415816.1 or NP_415903.4 or NP_415961.1 or NP_417147.1 or NP_418045.4
   KEGG R00705; MetaNetX MNXR101665

3. 3-Oxopropanoate:NADP+ oxidoreductase (decarboxylating, CoA-acetylating), EC 1.2.1.18
   NADP + CoA + 3-Oxopropanoate => CO2 + NADPH + Acetyl-CoA  (cytosol)
   Genes: NP_414846.1 or NP_415816.1 or NP_415903.4 or NP_415961.1 or NP_417147.1 or NP_418045.4
   KEGG R00706; MetaNetX MNXR106650

4. 3-oxopropanoate:NADP+ oxidoreductase (CoA-malonylating), EC 1.2.1.18
   NADP + CoA + 3-Oxopropanoate <=> H+ + NADPH + Malonyl-CoA  (cytosol)
   Genes: NP_414846.1 or NP_415816.1 or NP_415903.4 or NP_415961.1 or NP_417147.1 or NP_418045.4
   KEGG R00740; MetaNetX MNXR106663

Subsystem: myo-inositol degradation I